Pathway: Biosynthesis of cofactors - Thalassovivens spotae
KEGG pathway tspo01240
Organism: Thalassovivens spotae (Prokaryotes > Bacteria > Alphaproteobacteria > Thalassovivens)
The steps and any description are KEGG's general ones. This genome's genes are matched to them by orthology.
Only part of this genome's gene assignments is listed here.
Class: Pathway map

Pyrimidine ribonucleotide biosynthesis, UMP => UDP/UTP,CDP/CTP (module M00052, partly present):
1) UMP <=> UDP. ATP + UMP <=> ADP + UDP (R00158, EC 2.7.4.22). Catalysed by uridylate kinase: pyrH (UM181_14205).
2) UDP <=> UTP. ATP + UDP <=> ADP + UTP (R00156, EC 2.7.4.6). Catalysed by nucleoside-diphosphate kinase: ndk (UM181_15175).
3) UTP => CTP. Reaction R00571 or R00573.
4) CTP <=> CDP. ATP + CDP <=> ADP + CTP (R00570, EC 2.7.4.6). Catalysed by nucleoside-diphosphate kinase: ndk.

Adenine ribonucleotide biosynthesis, IMP => ADP,ATP (module M00049, partly present):
1) IMP => N6-(1,2-Dicarboxyethyl)-AMP. Reaction R01135.
2) N6-(1,2-Dicarboxyethyl)-AMP => AMP. N6-(1,2-Dicarboxyethyl)-AMP <=> Fumarate + AMP (R01083, EC 4.3.2.2). Catalysed by adenylosuccinate lyase: purB (UM181_11250).
3) AMP => ADP. Reaction R00127 or R00333.
4) ADP => ATP. ATP + NDP <=> ADP + Nucleoside triphosphate (R00331, EC 2.7.4.6). Catalysed by nucleoside-diphosphate kinase: ndk.

Further reactions:
* Uroporphyrinogen III => Coproporphyrinogen III. Uroporphyrinogen III <=> Coproporphyrinogen III + 4 CO2 (R03197, EC 4.1.1.37). Catalysed by uroporphyrinogen decarboxylase: hemE (UM181_08115).
* Malonyl-[acp] methyl ester => 3-Ketoglutaryl-[acp] methyl ester. Malonyl-[acp] methyl ester + Malonyl-[acyl-carrier protein] <=> 3-Ketoglutaryl-[acp] methyl ester + CO2 + Acyl-carrier protein (R10115, EC 2.3.1.179, 2.3.1.41). Catalysed by 3-oxoacyl-[acyl-carrier-protein] synthase I: fabB (UM181_11420); 3-oxoacyl-[acyl-carrier-protein] synthase II: fabF (UM181_14690).
* Glutaryl-[acp] methyl ester => 3-Ketopimeloyl-[acp] methyl ester. Glutaryl-[acp] methyl ester + Malonyl-[acyl-carrier protein] <=> 3-Ketopimeloyl-[acp] methyl ester + CO2 + Acyl-carrier protein (R10119, EC 2.3.1.179, 2.3.1.41). Catalysed by 3-oxoacyl-[acyl-carrier-protein] synthase I: fabB; 3-oxoacyl-[acyl-carrier-protein] synthase II: fabF.
* GTP => 2,5-Diamino-6-(5-phospho-D-ribosylamino)pyrimidin-4(3H)-one. GTP + 4 H2O <=> Formate + 2,5-Diamino-6-(5-phospho-D-ribosylamino)pyrimidin-4(3H)-one + 2 Orthophosphate (R00425, EC 3.5.4.25). Catalysed by 3,4-dihydroxy 2-butanone 4-phosphate synthase / GTP cyclohydrolase II: ribB (UM181_12365).
* D-Ribulose 5-phosphate => L-3,4-Dihydroxybutan-2-one 4-phosphate. D-Ribulose 5-phosphate <=> L-3,4-Dihydroxybutan-2-one 4-phosphate + Formate (R07281, EC 4.1.99.12). Catalysed by 3,4-dihydroxy 2-butanone 4-phosphate synthase / GTP cyclohydrolase II: ribB.
* Glycine => 5-Aminolevulinate. Succinyl-CoA + Glycine <=> 5-Aminolevulinate + CoA + CO2 (R00830, EC 2.3.1.37). Catalysed by 5-aminolevulinate synthase: hemA (UM181_14625).
* Pantetheine 4'-phosphate => Dephospho-CoA. ATP + Pantetheine 4'-phosphate <=> Diphosphate + Dephospho-CoA (R03035, EC 2.7.7.3). Catalysed by pantetheine-phosphate adenylyltransferase: coaD (UM181_14300).
* L-Glutamine => Carbamoyl phosphate. 2 ATP + L-Glutamine + HCO3- + H2O <=> 2 ADP + Orthophosphate + L-Glutamate + Carbamoyl phosphate (R00575, EC 6.3.5.5). Catalysed by carbamoyl-phosphate synthase large subunit: carB (UM181_07080).
* Carbamoyl phosphate => N-Carbamoyl-L-aspartate. Carbamoyl phosphate + L-Aspartate <=> Orthophosphate + N-Carbamoyl-L-aspartate (R01397, EC 2.1.3.2). Catalysed by aspartate carbamoyltransferase catalytic subunit: UM181_02660.
* Molybdopterin => Adenylated molybdopterin. ATP + Molybdopterin <=> Diphosphate + Adenylated molybdopterin (R09726, EC 2.7.7.75). Catalysed by molybdopterin adenylyltransferase: moaB (UM181_02650).
* 5,10-Methylenetetrahydrofolate <=> 5,10-Methenyltetrahydrofolate. 5,10-Methylenetetrahydrofolate + NADP+ <=> 5,10-Methenyltetrahydrofolate + NADPH (R01220, EC 1.5.1.5). Catalysed by methylenetetrahydrofolate dehydrogenase (NADP+) / methenyltetrahydrofolate cyclohydrolase: folD (UM181_10220).
* 5,10-Methenyltetrahydrofolate <=> 10-Formyltetrahydrofolate. 5,10-Methenyltetrahydrofolate + H2O <=> 10-Formyltetrahydrofolate + H+ (R01655, EC 3.5.4.9). Catalysed by methylenetetrahydrofolate dehydrogenase (NADP+) / methenyltetrahydrofolate cyclohydrolase: folD.
* gamma-L-Glutamyl-L-cysteine => Glutathione. ATP + gamma-L-Glutamyl-L-cysteine + Glycine <=> ADP + Orthophosphate + Glutathione (R00497, EC 6.3.2.3). Catalysed by glutathione synthase: gshB (UM181_09615).
* Enzyme N6-(dihydrolipoyl)lysine <=> Enzyme N6-(lipoyl)lysine. Enzyme N6-(dihydrolipoyl)lysine + NAD+ <=> Enzyme N6-(lipoyl)lysine + NADH + H+ (R07618, EC 1.8.1.4). Catalysed by dihydrolipoyl dehydrogenase: lpdA (UM181_10430), lpdA (UM181_12865).
* L-Methionine => S-Adenosyl-L-methionine. Orthophosphate + Diphosphate + S-Adenosyl-L-methionine <=> ATP + L-Methionine + H2O (R00177, EC 2.5.1.6). Catalysed by S-adenosylmethionine synthetase: metK (UM181_11455).
* Nicotinate => Nicotinate D-ribonucleotide. Nicotinate D-ribonucleotide + Diphosphate + ADP + Orthophosphate <=> Nicotinate + 5-Phospho-alpha-D-ribose 1-diphosphate + ATP + H2O + H+ (R01724, EC 6.3.4.21). Catalysed by nicotinate phosphoribosyltransferase: pncB (UM181_05335).
